SRR22360819_bin.26 (ParkinsonLab/Chicken_microbiome): L-glutamate degradation II
Organism: an organism or community that the file does not name
7 reactions and 1 gene.

- 2-Oxoglutarate + L-Aspartate ⇌ L-Glutamate + Oxaloacetate in the cytosol. L-Aspartate:2-oxoglutarate aminotransferase (EC 2.6.1.1), encoded by k141_179117_10718_9567.
- 2-Oxoglutarate + L-Phenylalanine ⇌ L-Glutamate + Phenylpyruvate in the cytosol. L-Phenylalanine:2-oxoglutarate aminotransferase (EC 2.6.1.1, 2.6.1.57, 2.6.1.27), encoded by k141_179117_10718_9567.
- 2-Oxoglutarate + L-Tyrosine ⇌ L-Glutamate + p-hydroxyphenylpyruvate in the cytosol. L-Tyrosine:2-oxoglutarate aminotransferase (EC 2.6.1.1), encoded by k141_179117_10718_9567.
- 2-Oxoglutarate + L-Cysteine ⇌ L-Glutamate + Mercaptopyruvate in the cytosol. L-Cysteine:2-oxoglutarate aminotransferase (EC 2.6.1.1), encoded by k141_179117_10718_9567.
- 2-Oxoglutarate + L-Cysteate ⇌ L-Glutamate + 3-Sulfopyruvate in the cytosol. L-Cysteate:2-oxoglutarate aminotransferase (EC 2.6.1.1), encoded by k141_179117_10718_9567.
- 2-Oxoglutarate + 3-Sulfinoalanine ⇌ L-Glutamate + 3-Sulfinopyruvate in the cytosol. 3-Sulfino-L-alanine:2-oxoglutarate aminotransferase (EC 2.6.1.1), encoded by k141_179117_10718_9567.
- 2-Oxoglutarate + (2S,4R)-2-amino-4-hydroxypentanedioate ⇌ L-Glutamate + (2R)-2-hydroxy-4-oxopentanedioate in the cytosol. L-erythro-4-Hydroxyglutamate:2-oxoglutarate aminotransferase (EC 2.6.1.1), encoded by k141_179117_10718_9567.